A KEGG organism pathway
Organism: Vibrio sp. D3 (Prokaryotes > Bacteria > other Gammaproteobacteria > Vibrio)
Genes are placed on KEGG's reference pathway by orthology. The organism may not use every step.
Only part of this genome's gene assignments is listed here.

## Reaction sequence 1 (genes listed for only part of it)
(1) L-Aspartate => 4-Phospho-L-aspartate. ATP + L-Aspartate <=> ADP + 4-Phospho-L-aspartate (R00480, EC 2.7.2.4). Catalysed by aspartate kinase: ACHFJ9_14855; bifunctional aspartokinase / homoserine dehydrogenase 1: thrA (ACHFJ9_10390).
(2) 4-Phospho-L-aspartate => L-Aspartate 4-semialdehyde. Reaction R02291.
(3) L-Aspartate 4-semialdehyde => L-2,4-Diaminobutanoate. L-Glutamate + L-Aspartate 4-semialdehyde <=> 2-Oxoglutarate + L-2,4-Diaminobutanoate (R06977, EC 2.6.1.76). Catalysed by diaminobutyrate-2-oxoglutarate transaminase: ACHFJ9_17225.
(4) L-2,4-Diaminobutanoate => N(gamma)-Acetyldiaminobutyrate. L-2,4-Diaminobutanoate + Acetyl-CoA <=> N(gamma)-Acetyldiaminobutyrate + CoA (R06978, EC 2.3.1.178). Catalysed by L-2,4-diaminobutyric acid acetyltransferase: ectA (ACHFJ9_14840).
(5) N(gamma)-Acetyldiaminobutyrate => Ectoine. N(gamma)-Acetyldiaminobutyrate <=> H2O + Ectoine (R06979, EC 4.2.1.108). Catalysed by L-ectoine synthase: ACHFJ9_14850.

## Reaction sequence 2
(1) 3-Phospho-D-glycerate <=> 3-Phosphonooxypyruvate. 3-Phospho-D-glycerate + NAD+ <=> 3-Phosphonooxypyruvate + NADH + H+ (R01513, EC 1.1.1.95). Catalysed by D-3-phosphoglycerate dehydrogenase / 2-oxoglutarate reductase: serA (ACHFJ9_20395).
(2) 3-Phosphonooxypyruvate <=> O-Phospho-L-serine. O-Phospho-L-serine + 2-Oxoglutarate <=> 3-Phosphonooxypyruvate + L-Glutamate (R04173, EC 2.6.1.52). Catalysed by phosphoserine aminotransferase: serC (ACHFJ9_14125).
(3) O-Phospho-L-serine => L-Serine. O-Phospho-L-serine + H2O <=> L-Serine + Orthophosphate (R00582, EC 3.1.3.3). Catalysed by phosphoserine phosphatase: serB (ACHFJ9_19560).

## Reaction sequence 3
(1) Choline => Betaine aldehyde. Choline + Acceptor <=> Betaine aldehyde + Reduced acceptor (R01025, EC 1.1.99.1). Catalysed by choline dehydrogenase: betA (ACHFJ9_02130).
(2) Betaine aldehyde => Betaine. Betaine aldehyde + NAD+ + H2O <=> Betaine + NADH + 2 H+ (R02565, EC 1.2.1.8). Catalysed by betaine-aldehyde dehydrogenase: betB (ACHFJ9_02135). Alternatively: Betaine aldehyde + NADP+ + H2O <=> Betaine + NADPH + 2 H+ (R02566, EC 1.2.1.8). Catalysed by betaine-aldehyde dehydrogenase: betB.

## Reaction sequence 4 (genes listed for only part of it)
(1) Ectoine => N(alpha)-Acetyl-L-2,4-diaminobutyrate. Ectoine + H2O <=> N(alpha)-Acetyl-L-2,4-diaminobutyrate (R09800, EC 3.5.4.44). Catalysed by ectoine hydrolase: doeA (ACHFJ9_03390).
(2) N(alpha)-Acetyl-L-2,4-diaminobutyrate => L-2,4-Diaminobutanoate. N(alpha)-Acetyl-L-2,4-diaminobutyrate + H2O <=> L-2,4-Diaminobutanoate + Acetate (R09801, EC 3.5.1.125). Catalysed by N2-acetyl-L-2,4-diaminobutanoate deacetylase: doeB (ACHFJ9_03395).
(3) L-2,4-Diaminobutanoate => L-Aspartate 4-semialdehyde. Reaction R06977 (ACHFJ9_17225), as in step 3 of reaction sequence 1.
(4) L-Aspartate 4-semialdehyde => L-Aspartate. Reaction R09805.

## Reaction sequence 5 (genes listed for only part of it)
(1) L-Aspartate => 4-Phospho-L-aspartate. Reaction R00480 (ACHFJ9_14855, thrA), as in step 1 of reaction sequence 1.
(2) 4-Phospho-L-aspartate => L-Aspartate 4-semialdehyde. Reaction R02291.
(3) L-Aspartate 4-semialdehyde <=> L-Homoserine. L-Homoserine + NAD+ <=> L-Aspartate 4-semialdehyde + NADH + H+ (R01773, EC 1.1.1.3). Catalysed by bifunctional aspartokinase / homoserine dehydrogenase 1: thrA. Alternatively: L-Homoserine + NADP+ <=> L-Aspartate 4-semialdehyde + NADPH + H+ (R01775, EC 1.1.1.3). Catalysed by bifunctional aspartokinase / homoserine dehydrogenase 1: thrA.
(4) L-Homoserine => O-Phospho-L-homoserine. ATP + L-Homoserine <=> ADP + O-Phospho-L-homoserine (R01771, EC 2.7.1.39). Catalysed by homoserine kinase: thrB (ACHFJ9_10395).
(5) O-Phospho-L-homoserine => L-Threonine. O-Phospho-L-homoserine + H2O <=> L-Threonine + Orthophosphate (R01466, EC 4.2.3.1). Catalysed by threonine synthase: thrC (ACHFJ9_10400).

## Further reactions
  L-Serine => Pyruvate. L-Serine <=> Pyruvate + Ammonia (R00220, EC 4.3.1.19). Catalysed by threonine dehydratase: eutB (ACHFJ9_03420), ilvA (ACHFJ9_23015).
  [Protein]-S8-aminomethyldihydrolipoyllysine + Tetrahydrofolate <=> Dihydrolipoylprotein + 5,10-Methylenetetrahydrofolate + Ammonia (R04125, EC 2.1.2.10). Catalysed by glycine cleavage system T protein (aminomethyltransferase): gcvT (ACHFJ9_01465).
  5-Hydroxyectoine <=> (2S,3S)-2-Acetamido-3-hydroxy-4-aminobutyrate. 5-Hydroxyectoine + H2O <=> (2S,3S)-2-Acetamido-3-hydroxy-4-aminobutyrate (R13638, EC 3.5.4.44). Catalysed by ectoine hydrolase: doeA.
  (2S,3S)-2-Acetamido-3-hydroxy-4-aminobutyrate => 4-Amino-L-allothreonine. (2S,3S)-2-Acetamido-3-hydroxy-4-aminobutyrate + H2O <=> 4-Amino-L-allothreonine + Acetate (R13639, EC 3.5.1.125). Catalysed by N2-acetyl-L-2,4-diaminobutanoate deacetylase: doeB.
  L-Threonine <=> Glycine. L-Threonine <=> Glycine + Acetaldehyde (R00751, EC 4.1.2.48). Catalysed by threonine aldolase: ltaE (ACHFJ9_00565).
  Glycine <=> L-Allothreonine. L-Allothreonine <=> Glycine + Acetaldehyde (R06171, EC 4.1.2.48). Catalysed by threonine aldolase: ltaE.
  L-Threonine => 2-Oxobutanoate. L-Threonine <=> 2-Oxobutanoate + Ammonia (R00996, EC 4.3.1.19). Catalysed by threonine dehydratase: eutB, ilvA.
  L-Threonine => L-2-Amino-3-oxobutanoic acid. L-Threonine + NAD+ <=> L-2-Amino-3-oxobutanoic acid + NADH + H+ (R01465, EC 1.1.1.103). Catalysed by threonine 3-dehydrogenase: tdh (ACHFJ9_06210).
  L-Serine => Phosphatidylserine. CDP-diacylglycerol + L-Serine <=> CMP + Phosphatidylserine (R01800, EC 2.7.8.8). Catalysed by CDP-diacylglycerol---serine O-phosphatidyltransferase: pssA (ACHFJ9_22335).
  L-Serine => L-Tryptophan. L-Serine + Indoleglycerol phosphate <=> L-Tryptophan + D-Glyceraldehyde 3-phosphate + H2O (R02722, EC 4.2.1.20). Catalysed by tryptophan synthase alpha chain: trpA (ACHFJ9_17335).
  2-Phospho-D-glycerate <=> 3-Phospho-D-glycerate (R01518, EC 5.4.2.12). Catalysed by 2,3-bisphosphoglycerate-independent phosphoglycerate mutase: gpmM (ACHFJ9_21835).

## Other genes on the map
  gcvH (ACHFJ9_01480): glycine cleavage system H protein [K02437]

This pathway is Glycine, serine and threonine metabolism - Vibrio sp. D3.
KEGG pathway vii00260
Class: Metabolism > Amino acid metabolism

Serine is derived from 3-phospho-D-glycerate, an intermediate of glycolysis, and glycine is derived from serine. Threonine is an essential amino acid, which animals cannot synthesize. In bacteria and plants, threonine is derived from aspartate.

## Modules complete in this genome
  Serine biosynthesis, glycerate-3P => serine (M00020)
  Ectoine biosynthesis, aspartate => ectoine (M00033)
  Betaine biosynthesis, choline => betaine (M00555)
  Ectoine degradation, ectoine => aspartate (M00919)
